One subsystem of iCre1355_mixo (FarukEfe/McMasterU-iGEM-2025-Modelling), a genome-scale metabolic model of Chlamydomonas reinhardtii: 23 reactions and 20 genes.

1. epimelibiose galactohydrolase, EC 3.2.1.22
   Epimelibiose + H2O → D-Mannose + D-Galactose  (chloroplast)
   Genes: Cre01.g026250.t1.2 or Cre16.g666334.t1.1 or Cre16.g666334.t2.1 or Cre16.g666334.t3.1

2. galactokinase, chloroplast, EC 2.7.1.6
   ATP + D-Galactose → ADP + alpha-D-Galactose 1-phosphate + H+  (chloroplast)
   Genes: Cre02.g107600.t1.2

3. galactokinase
   ATP + D-Galactose → ADP + alpha-D-Galactose 1-phosphate + H+  (cytosol)
   Genes: Cre17.g732300.t1.2 or Cre02.g107600.t1.2

4. galactose oxidase, EC 1.1.3.9
   D-Galactose + O2 + H2O → D-Galactonate + Hydrogen peroxide + H+  (nucleus)
   Genes: Cre06.g278252.t1.1

5. galactosylglycerol galactohydrolase, EC 3.2.1.22
   Galactosylglycerol + H2O → D-Galactose + Glycerol  (chloroplast)
   Genes: Cre01.g026250.t1.2 or Cre16.g666334.t1.1 or Cre16.g666334.t2.1 or Cre16.g666334.t3.1

6. Lactose galactohydrolase, EC 3.2.1.108, 3.2.1.23
   Lactose + H2O → alpha-D-glucose + D-Galactose  (chloroplast)
   Genes: Cre02.g117200.t1.2 or Cre02.g117250.t1.1 or Cre02.g117250.t2.1 or Cre02.g119700.t1.1 or Cre08.g379450.t1.1

7. Melibiitol galactohydrolase, EC 3.2.1.22
   melibiitol + H2O → D-Sorbitol + D-Galactose  (chloroplast)
   Genes: Cre01.g026250.t1.2 or Cre16.g666334.t1.1 or Cre16.g666334.t2.1 or Cre16.g666334.t3.1

8. 3-O-alpha-D-Galactosyl-1D-myo-inositol galactohydrolase, EC 3.2.1.22
   1-alpha-D-Galactosyl-myo-inositol + H2O → myo-Inositol + D-Galactose  (chloroplast)
   Genes: Cre01.g026250.t1.2 or Cre16.g666334.t1.1 or Cre16.g666334.t2.1 or Cre16.g666334.t3.1

9. Glucuronokinase
   ATP + D-Glucuronate → ADP + D-Glucuronate 1-phosphate  (cytosol)
   Genes: Cre02.g107600.t1.2

10. UTP---glucose-1-phosphate uridylyltransferase
   UTP + D-Glucose 1-phosphate + H+ → Diphosphate + UDP-glucose  (cytosol)
   Genes: Cre04.g229700.t1.2

11. UDP-glucose 4-epimerase
   UDP-glucose ⇌ UDP-galactose  (cytosol)
   Genes: Cre09.g401022.t1.2 or Cre04.g214502.t1.1

12. inositol 3-alpha-galactosyltransferase, EC 2.4.1.123
   UDP-galactose + myo-Inositol → UDP + 1-alpha-D-Galactosyl-myo-inositol + H+  (cytosol)
   Genes: Cre10.g422450.t1.2

13. 1-alpha-D-Galactosyl-myo-inositol:sucrose, EC 2.4.1.82
   1-alpha-D-Galactosyl-myo-inositol + Sucrose → myo-Inositol + Raffinose  (cytosol)

14. galactinol---raffinose galactosyltransferase, EC 2.4.1.67
   1-alpha-D-Galactosyl-myo-inositol + Raffinose → myo-Inositol + stachyose  (chloroplast)
   Genes: Cre16.g666334.t1.1 or Cre16.g666334.t2.1 or Cre16.g666334.t3.1

15. stachyose fructohydrolase
   stachyose + H2O → manninotriose + beta-D-fructose  (chloroplast)
   Genes: Cre12.g488000.t1.2 or Cre12.g488050.t1.2 or Cre12.g507051.t1.1

16. manninotriose galactohydrolase, EC 3.2.1.22
   manninotriose + H2O → D-Galactose + Melibiose  (chloroplast)
   Genes: Cre01.g026250.t1.2 or Cre16.g666334.t1.1 or Cre16.g666334.t2.1 or Cre16.g666334.t3.1

17. melibiose galactohydrolase (glc-A)
   Melibiose + H2O → D-Galactose + alpha-D-glucose  (chloroplast)
   Genes: Cre01.g026250.t1.2 or Cre16.g666334.t1.1 or Cre16.g666334.t2.1 or Cre16.g666334.t3.1

18. melibiose galactohydrolase (glc-B), EC 3.2.1.22
   Melibiose + H2O → D-Galactose + beta-D-glucose  (chloroplast)
   Genes: Cre01.g026250.t1.2 or Cre16.g666334.t1.1 or Cre16.g666334.t2.1 or Cre16.g666334.t3.1

19. stachyose galactohydrolase, EC 3.2.1.22, 3.2.1.26
   stachyose + H2O → Raffinose + D-Galactose  (chloroplast)
   Genes: Cre01.g026250.t1.2 or Cre16.g666334.t1.1 or Cre16.g666334.t2.1 or Cre16.g666334.t3.1

20. raffinose fructohydrolase
   Raffinose + H2O → Melibiose + beta-D-fructose  (chloroplast)
   Genes: Cre12.g488000.t1.2 or Cre12.g488050.t1.2 or Cre12.g507051.t1.1

21. Raffinose galactohydrolase, EC 3.2.1, 3.2.1.22
   Raffinose + H2O → D-Galactose + Sucrose  (chloroplast)
   Genes: Cre01.g026250.t1.2 or Cre16.g666334.t1.1 or Cre16.g666334.t2.1 or Cre16.g666334.t3.1

22. sucrose glucohydrolase (glc-A), EC 3.2.1.20, 3.2.1.26, 3.2.1.48
   Sucrose + H2O → beta-D-fructose + alpha-D-glucose  (chloroplast)
   Genes: Cre03.g194700.t1.1

23. sucrose glucohydrolase (glc-B)
   Sucrose + H2O → beta-D-fructose + beta-D-glucose  (chloroplast)
   Genes: Cre03.g194700.t1.1

Genes: Cre09.g401022.t1.2, Cre04.g214502.t1.1, Cre01.g026250.t1.2, Cre16.g666334.t1.1, Cre16.g666334.t2.1, Cre16.g666334.t3.1, Cre17.g732300.t1.2, Cre02.g107600.t1.2, Cre06.g278252.t1.1, Cre10.g422450.t1.2, Cre02.g117200.t1.2, Cre02.g117250.t1.1, Cre02.g117250.t2.1, Cre02.g119700.t1.1, Cre08.g379450.t1.1, Cre12.g488000.t1.2, Cre12.g488050.t1.2, Cre12.g507051.t1.1, Cre03.g194700.t1.1, Cre04.g229700.t1.2

Subsystem: Galactose metabolism